Treg_SpecificModel_matlab (HelikarLab/COMO): Reactions with no subsystem
Organism: Homo sapiens
3 reactions and 1 gene.

- 5-Amino-1-(5-Phospho-D-Ribosyl)Imidazole + L-Aspartate + ATP + CO2 <-> (S)-2-[5-Amino-1-(5-Phospho-D-Ribosyl)Imidazole-4-Carboxamido]Succinate + ADP + 3 H+ + Orthophosphate in the cytoplasm. AIRCr_PRASCS, no gene assigned.
- Propanoyl Coenzyme A + Ubiquinone-10 -> acryloyl-CoA(4-) + Ubiquinol-10 in the mitochondrion. r0683 (EC 1.3.99.3), encoded by ACTN3. CONFIDENCE_LEVEL: 0
- 0.39656 L-Alanine + 0.011499 Lysophosphatidic Acid + 0.048664 AMP + 0.32572 L-Arginine + 0.21541 L-Asparagine + 0.28276 L-Aspartate + 25.1735 ATP + 0.020931 Cholesterol + 0.042373 Cytidine 5'-Monophosphate + 0.12715 L-Cysteine + 0.0036682 Diglyceride + 0.021495 Deoxyadenosine Monophosphate + 0.014937 Deoxycytidylic Acid + 0.014937 Dgmp + 0.021495 Deoxythymidine-5'-Phosphate + 0.52803 D-Glucose 6-Phosphate + 0.28044 L-Glutamine + 0.42443 L-Glutamate + 0.36695 Glycine + 0.043711 Guanosine-5'-Monophosphate + 25.1735 H2O + 0.0048508 Hexadecanoate (N-C16:0) + 0.0012223 Hexadecenoate (N-C16:1) + 0.15386 L-Histidine + 0.25953 L-Isoleucine + 0.58061 L-Leucine + 0.35185 L-Lysine + 0.12657 L-Methionine + 0.0047367 Octadecanoate (N-C18:0) + 0.0038531 Octadecenoate (N-C18:1) + 0.0037417 1-Phosphatidyl-1D-Myo-Inositol + 0.031527 Phosphatidylcholine + 0.021107 Phosphatidylethanolamine + 0.008918 Phosphatidylglycerol + 0.21425 L-Phenylalanine + 0.34663 L-Proline + 0.0010247 Phosphatidylserine + 0.47668 L-Serine + 0.0070497 Sphingomyelin + 0.0027424 Triglyceride + 0.30366 L-Threonine + 0.069674 L-Tryptophan + 0.0013616 Tetradecanoic Acid + 0.15619 L-Tyrosine + 0.046025 Uridine-5'-Monophosphate + 0.34721 L-Valine -> 25.1735 ADP + 25.1735 H+ + 25.1735 Orthophosphate in the cytoplasm. biomass_reaction_Mphage, no gene assigned.